reductive TCA cycle I in an organism or community that the file does not name
Subsystem of filtered-Reactions.tbl (DriesClose/Validation-PaRMMoSaHN), a genome-scale metabolic model of an organism or community that the file does not name. It holds 16 reactions and 3 genes.

reaction | equation | compartment | EC | gene rule | PMID
Pyruvate:carbon-dioxide ligase (ADP-forming) | Pyruvate + ATP + H2CO3 -> Phosphate + H+ + ADP + Oxaloacetate | cytosol | 6.4.1.1 | EABAIN_03340 | -
(S)-malate hydro-lyase (fumarate-forming) | L-Malate <-> H2O + Fumarate | cytosol | 4.2.1.2 | - | -
citrate hydroxymutase | Citrate <-> Isocitrate | cytosol | 4.2.1.3, 4.2.1.4 | EABAIN_03350 | -
Isocitrate:NADP+ oxidoreductase (decarboxylating) | NADP + Isocitrate -> CO2 + 2-Oxoglutarate + NADPH | cytosol | 1.1.1.42 | EABAIN_03355 | -
Isocitrate:NADP+ oxidoreductase (decarboxylating) | NADP + Isocitrate <-> H+ + NADPH + Oxalosuccinate | cytosol | 1.1.1.42 | EABAIN_03355 | -
oxalosuccinate carboxy-lyase (2-oxoglutarate-forming) | H+ + Oxalosuccinate -> CO2 + 2-Oxoglutarate | cytosol | 1.1.1.42 | EABAIN_03355 | -
Isocitrate:NADP+ oxidoreductase | NADP + D-threo-Isocitric acid <-> H+ + NADPH + Oxalosuccinate | cytosol | 1.1.1.42 | EABAIN_03355 | -
Isocitrate:NADP+ oxidoreductase | NADP + D-erythro-Isocitric acid <-> H+ + NADPH + Oxalosuccinate | cytosol | 1.1.1.42 | EABAIN_03355 | -
isocitrate hydro-lyase (cis-aconitate-forming) | Isocitrate <-> H2O + cis-Aconitate | cytosol | 4.2.1.3, 4.2.1.4 | EABAIN_03350 | -
citrate hydro-lyase (cis-aconitate-forming) | Citrate <-> H2O + cis-Aconitate | cytosol | 4.2.1.3, 4.2.1.4 | EABAIN_03350 | -
isocitrate hydro-lyase (cis-aconitate-forming) | D-threo-Isocitric acid <-> H2O + cis-Aconitate | cytosol | 4.2.1.3, 4.2.1.4 | EABAIN_03350 | -
isocitrate hydro-lyase (cis-aconitate-forming) | D-erythro-Isocitric acid <-> H2O + cis-Aconitate | cytosol | 4.2.1.3, 4.2.1.4 | EABAIN_03350 | -
citrate hydroxymutase | Citrate <-> D-threo-Isocitric acid | cytosol | 4.2.1.3, 4.2.1.4 | EABAIN_03350 | -
Isocitrate:NADP+ oxidoreductase (decarboxylating) | NADP + D-threo-Isocitric acid -> CO2 + 2-Oxoglutarate + NADPH | cytosol | 1.1.1.42 | EABAIN_03355 | -
citrate hydroxymutase | Citrate <-> D-erythro-Isocitric acid | cytosol | 4.2.1.3, 4.2.1.4 | EABAIN_03350 | -
Isocitrate:NADP+ oxidoreductase (decarboxylating) | NADP + D-erythro-Isocitric acid -> CO2 + 2-Oxoglutarate + NADPH | cytosol | 1.1.1.42 | EABAIN_03355 | -